Alanine, aspartate and glutamate metabolism in Gardnerella vaginalis 41V
Subsystem of 907262.3 (emmamglass/bacterialvaginosis_interactions), a genome-scale metabolic model of Gardnerella vaginalis 41V. It holds 9 reactions and 13 genes.
The model file names no subsystems; reactions are grouped by the subsystem or pathway that their identifiers have in BiGG, VMH, KEGG or MetaCyc, so a group may be only a fragment of its pathway.
The model names genes by KEGG entries, such as gvg:HMPREF0421_20588. These are probably homologs, not this organism's own genes.

1. ARGSS, EC 6.3.4.5
   L-Aspartate + Citrulline + ATP => PPi + AMP + 2 H+ + L-Argininosuccinate  (cytosol)
   Genes: gvg:HMPREF0421_20588

2. 2-(Nomega-L-arginino)succinate arginine-lyase (fumarate-forming), EC 4.3.2.1
   L-Argininosuccinate <=> L-Arginine + Fumarate  (cytosol)
   Genes: gvh:HMPREF9231_0962

3. GLUN, EC 3.5.1.2, 3.5.1.38, 6.3.5.4
   H2O + L-Glutamine => NH3 + L-Glutamate  (cytosol)
   Genes: haxi:HAALTHF_04080n or gvh:HMPREF9231_0806 or gvh:HMPREF9231_0807

4. GOGAT, EC 1.4.1.13
   NADP + 2 L-Glutamate <=> 2-Oxoglutarate + NADPH + L-Glutamine + H+  (cytosol)
   Genes: pho:PH0876 or dms:E8L03_11935

5. Glutamate Dehydrogenase 2, EC 1.4.1.3, 1.4.1.4
   H2O + NADP + L-Glutamate <=> NADPH + NH3 + 2-Oxoglutarate + H+  (cytosol)
   Genes: pho:PH0876 or dms:E8L03_11935

6. ALT, EC 2.6.1.2
   2-Oxoglutarate + L-Alanine <=> Pyruvate + L-Glutamate  (cytosol)
   Genes: gvg:HMPREF0421_20226 or gvg:HMPREF0421_20798

7. Glucosamine--Fructose-6-Phosphate Aminotransferase (Isomerizing), EC 2.6.1.16
   L-Glutamine + D-fructose-6-phosphate <=> L-Glutamate + D-Glucosamine phosphate  (cytosol)
   Genes: gvg:HMPREF0421_20924

8. Glutamate-Ammonia Ligase, EC 6.3.1.2
   ATP + NH3 + L-Glutamate => ADP + Phosphate + L-Glutamine + H+  (cytosol)
   Genes: gvg:HMPREF0421_20521 or gvg:HMPREF0421_20432

9. 2-oxoglutarate-glutamate aminotransferase, EC 2.6.1.1
   2-Oxoglutarate + L-Aspartate <=> L-Glutamate + Oxaloacetate  (cytosol)
   Genes: gvh:HMPREF9231_1230